model (O2U/Lepto-Gluc-Metab): Alanine, aspartate and glutamate metabolism
Organism: an organism or community that the file does not name
6 reactions and 13 genes.
The model file names no subsystems; reactions are grouped by the subsystem or pathway that their identifiers have in BiGG, VMH, KEGG or MetaCyc, so a group may be only a fragment of its pathway.
The model names genes by KEGG entries, such as caby:Cabys_2095. These are probably homologs, not this organism's own genes.

1. L-Aspartate ammonia-lyase (rxn00347_c), EC 3.5.1.38, 4.3.1.1
   NH3 + Fumarate => L-Aspartate  (cytosol)
   Genes: caby:Cabys_2095

2. 2-oxoglutarate-glutamate aminotransferase (rxn30355_c), EC 2.6.1.1
   2-Oxoglutarate + L-Aspartate => Oxaloacetate + L-Glutamate  (cytosol)
   Genes: pmut:DPM13_18890 or lbj:LBJ_1882 or arca:HC352_07250 or gim:F1728_26440

3. GOGAT (rxn27889_c), EC 1.4.1.13
   NADP + 2 L-Glutamate => NADPH + 2-Oxoglutarate + L-Glutamine + H+  (cytosol)
   Genes: lbj:LBJ_0741

4. ALT (rxn38029_c), EC 2.6.1.2
   2-Oxoglutarate + L-Alanine <=> Pyruvate + L-Glutamate  (cytosol)
   Genes: lbj:LBJ_2808 or lmay:DPV73_00625

5. Glutamate Dehydrogenase 2 (rxn27887_c), EC 1.4.1.3, 1.4.1.4
   H2O + NADP + L-Glutamate => NADPH + NH3 + 2-Oxoglutarate + H+  (cytosol)
   Genes: lbj:LBJ_0741

6. GLUN (rxn30680_c), EC 3.5.1.2, 3.5.1.38, 6.3.5.4
   H2O + L-Glutamine => NH3 + L-Glutamate  (cytosol)
   Genes: lbj:LBJ_2119 or haxi:HAALTHF_04080n or hht:F506_08165 or ctc:CTC_01706 or lbj:LBJ_0774